AGORA2 Staphylococcus haemolyticus JCSC1435: Sulfur metabolism
Organism: Staphylococcus haemolyticus JCSC1435
6 reactions and 9 genes.

reaction | equation | compartment | EC | gene rule | PMID
Adenosine phosphosulfate reductase (Menaquinol) | Menaquinol 8 + Phosphoadenosine phosphosulfate → 2 H+ + Menaquinone 8 + adenosine 3,5-bismonophosphate(4-) + Sulfite | cytosol | 1.8.4.8 | 279808.3.peg.482 | -
sulfite reductase (NADPH2) | 5 H+ + 3 NADPH + Sulfite → 3 H2O + Hydrogen sulfide + 3 NADP+ | cytosol | 1.8.1.2 | 279808.8.407_15.peg or 279808.8.408_14.peg | -
Thiosulfate thiol sulfurtransferase | 2 Reduced glutathione + thiosulfate(2-) ⇌ Oxidized glutathione + Hydrogen sulfide + Sulfite | cytosol | - | g.652.peg.610 | -
Sulfate adenyltransferase | ATP + GTP + H2O + sulfate → 5-adenylyl sulfate(2-) + GDP + phosphate + Diphosphate | cytosol | 2.7.7.4 | 279808.3.peg.488 | -
AMP,sulfite:thioredoxin-disulfide oxidoreductase(adenosine-5-phosphosulfate-forming) | H2O + Phosphoadenosine phosphosulfate + Reduced thioredoxin → AMP + 2 H+ + phosphate + Sulfite + Oxidized thioredoxin | cytosol | 1.8.4.10 | g.652.peg.1556 and g.652.peg.1556 | -
Thioredoxin reductase (EC 1.8.1.9) | H+ + NADPH + Oxidized thioredoxin ⇌ NADP+ + Reduced thioredoxin | cytosol | 1.8.1.9 | g.652.peg.303 or g.652.peg.2119 or g.652.peg.1941 | -